Cell Envelope Biosynthesis in Lactiplantibacillus plantarum WCFS1
Subsystem of model_lpl_bit (BioSystemsUM/merlinv4_paper), a genome-scale metabolic model of Lactiplantibacillus plantarum WCFS1. It holds 19 reactions and 22 genes.
The model file names no subsystems; reactions are grouped by the subsystem or pathway that their identifiers have in BiGG, VMH, KEGG or MetaCyc, so a group may be only a fragment of its pathway.

- D-Fructose 6-phosphate + L-Glutamine => L-Glutamate + D-Glucosamine 6-phosphate in the cytosol. f6p_c + gln__L_c → gam6p_c + glu__L_c (EC 2.6.1.16), encoded by lp_0822.
- D-Glucosamine 1-phosphate <=> D-Glucosamine 6-phosphate in the cytosol. gam1p_c ⇌ gam6p_c (EC 5.4.2.10), encoded by lp_0820.
- D-Glutamate <=> L-Glutamate in the cytosol. glu__D_c ⇌ glu__L_c (EC 5.1.1.3), encoded by lp_2268.
- H2O + 1D-myo-Inositol 1-phosphate => Myo-Inositol + Phosphate in the cytosol. h2o_c + mi1p__D_c → inost_c + pi_c (EC 3.1.3.25), encoded by lp_2147.
- H+ + D-Glucose 1-phosphate + DTTP => Diphosphate + DTDPglucose in the cytosol. dttp_c + g1p_c + h_c → ppi_c + dtdpglc_c, encoded by lp_1186.
- DTDPglucose => H2O + DTDP-4-dehydro-6-deoxy-D-glucose in the cytosol. dtdpglc_c → dtdp4d6dg_c + h2o_c, encoded by lp_3481 or lp_0709 or lp_1189 or lp_1200.
- DTDP-4-dehydro-6-deoxy-D-glucose => DTDP-4-dehydro-6-deoxy-L-mannose in the cytosol. dtdp4d6dg_c → dtdp4d6dm_c (EC 5.1.3.13), encoded by lp_1188.
- Undecaprenyl diphosphate + H2O => H+ + Phosphate + Undecaprenyl phosphate in the cytosol. h2o_c + udcpdp_c → h_c + pi_c + udcpp_c, no gene assigned.
- UDP-N-acetyl-D-glucosamine + Undecaprenyl phosphate => UMP + Undecaprenyl diphospho N-acetyl-glucosamine in the cytosol. uacgam_c + udcpp_c → ump_c + unaga_c, encoded by lp_0730.
- UTP + H+ + D-Glucose 1-phosphate <=> Diphosphate + UDPglucose in the cytosol. g1p_c + h_c + utp_c ⇌ ppi_c + udpg_c (EC 2.7.7.64, 2.7.7.9), encoded by lp_0757.
- D-Glucosamine 1-phosphate + Acetyl-CoA => H+ + CoA + N-Acetyl-D-glucosamine 1-phosphate in the cytosol. accoa_c + gam1p_c → acgam1p_c + coa_c + h_c (EC 2.3.1.4, 2.3.1.157), encoded by lp_0467.
- UTP + H+ + N-Acetyl-D-glucosamine 1-phosphate => Diphosphate + UDP-N-acetyl-D-glucosamine in the cytosol. acgam1p_c + h_c + utp_c → ppi_c + uacgam_c (EC 2.7.7.23), encoded by lp_0467.
- UDP-N-acetyl-D-glucosamine + Phosphoenolpyruvate => UDP-N-acetyl-3-O-(1-carboxyvinyl)-D-glucosamine + Phosphate in the cytosol. pep_c + uacgam_c → pi_c + uaccg_c (EC 2.5.1.7), encoded by lp_2361 or lp_0510.
- H+ + NADPH + UDP-N-acetyl-3-O-(1-carboxyvinyl)-D-glucosamine => NADP+ + UDP-N-acetylmuramate in the cytosol. h_c + nadph_c + uaccg_c → nadp_c + uamr_c (EC 1.3.1.98), encoded by lp_0814.
- L-Alanine + ATP + UDP-N-acetylmuramate => H+ + Phosphate + ADP + UDP-N-acetylmuramoyl-L-alanine in the cytosol. ala__L_c + atp_c + uamr_c → adp_c + h_c + pi_c + uama_c (EC 6.3.2.8), encoded by lp_1462.
- ATP + UDP-N-acetylmuramoyl-L-alanine + D-Glutamate => H+ + UDP-N-acetylmuramoyl-L-alanyl-D-glutamate + Phosphate + ADP in the cytosol. atp_c + glu__D_c + uama_c → adp_c + h_c + pi_c + uamag_c (EC 6.3.2.9), encoded by lp_2197.
- ATP + Meso-2,6-Diaminoheptanedioate + UDP-N-acetylmuramoyl-L-alanyl-D-glutamate => H+ + Phosphate + ADP + UDP-N-acetylmuramoyl-L-alanyl-D-gamma-glutamyl-meso-2,6-diaminopimelate in the cytosol. 26dap__M_c + atp_c + uamag_c → adp_c + h_c + pi_c + ugmd_c (EC 6.3.2.13), encoded by lp_0977.
- ATP + 2 D-Alanine <=> H+ + D-Alanyl-D-alanine + Phosphate + ADP in the cytosol. 2.0 ala__D_c + atp_c ⇌ adp_c + alaala_c + h_c + pi_c (EC 6.3.2.4), encoded by lp_2345.
- UDPgalactose => UDP-D-galacto-1,4-furanose in the cytosol. udpgal_c → udpgalfur_c (EC 5.4.99.9), encoded by lp_1219 or lp_1176.